Cardiolipin Biosynthesis CL(a-13:0/i-16:0/a-15:0/i-15:0) (SMP0046590, PW047496)

Organism: Homo sapiens
Category: Disease

Summary:
Cardiolipin (CL) is an important component of the inner mitochondrial membrane where it constitutes about 20% of the total lipid composition. It is essential for the optimal function of numerous enzymes that are involved in mitochondrial energy metabolism. (Wikipedia) Cardiolipin biosynthesis occurs mainly in the mitochondria, but there also exists an alternative synthesis route for CDP-diacylglycerol that takes place in the endoplasmic reticulum. This second route may supplement this pathway. All membrane-localized enzymes are coloured dark green in the image. First, dihydroxyacetone phosphate (or glycerone phosphate) from glycolysis is used by the cytosolic enzyme glycerol-3-phosphate dehydrogenase [NAD(+)] to synthesize sn-glycerol 3-phosphate. Second, the mitochondrial outer membrane enzyme glycerol-3-phosphate acyltransferase esterifies an acyl-group to the sn-1 position of sn-glycerol 3-phosphate to form 1-acyl-sn-glycerol 3-phosphate (lysophosphatidic acid or LPA). Third, the enzyme 1-acyl-sn-glycerol-3-phosphate acyltransferase converts LPA into phosphatidic acid (PA or 1,2-diacyl-sn-glycerol 3-phosphate) by esterifying an acyl-group to the sn-2 position of the glycerol backbone. PA is then transferred to the inner mitochondrial membrane to continue cardiolipin synthesis. Fourth, magnesium-dependent phosphatidate cytidylyltransferase catalyzes the conversion of PA into CDP-diacylglycerol. Fifth, CDP-diacylglycerol--glycerol-3-phosphate 3-phosphatidyltransferase synthesizes phosphatidylglycerophosphate (PGP). Sixth, phosphatidylglycerophosphatase and protein-tyrosine phosphatase dephosphorylates PGP to form phosphatidylglycerol (PG). Last, cardiolipin synthase catalyzes the synthesis of cardiolipin by transferring a phosphatidyl group from a second CDP-diacylglycerol to PG. It requires a divalent metal cation cofactor. Newly synthesized cardiolipins undergo remodeling, a process carried out by the enzyme tafazzin. A mutated tafazzin gene disrupts this post-synthetic remodeling and causes Barth syndrome (BTHS), an X-linked human disease (PMID: 16973164). BTHS patients seem to lack acyl specificity and consequently, many potential cardiolipin species can exist (PMID: 16226238).

Proteins:
Phosphatidate cytidylyltransferase 2 (CDS2, O95674); Cardiolipin synthase (CRLS1, Q9UJA2); CDP-diacylglycerol--glycerol-3-phosphate 3-phosphatidyltransferase, mitochondrial (PGS1, Q32NB8); Glycerol-3-phosphate acyltransferase 1, mitochondrial (GPAM, Q9HCL2); Glycerol-3-phosphate dehydrogenase [NAD(+)], cytoplasmic (GPD1, P21695); Phosphatidylglycerophosphatase and protein-tyrosine phosphatase 1 (PTPMT1, Q8WUK0); 1-acyl-sn-glycerol-3-phosphate acyltransferase epsilon (AGPAT5, Q9NUQ2)

Metabolites:
Anteisotridecanoyl-CoA; CDP-DG(a-13:0/i-16:0); CDP-DG(a-15:0/i-15:0); CL(a-13:0/i-16:0/a-15:0/i-15:0); Coenzyme A; Cytidine monophosphate; Cytidine triphosphate; Dihydroxyacetone phosphate; Glycerol 3-phosphate; Hydrogen Ion; Isohexadecanoyl-CoA; LPA(a-13:0/0:0); NAD; NADH; PA(a-13:0/i-16:0); PG(a-13:0/i-16:0); PGP(a-13:0/i-16:0); Phosphate; Pyrophosphate; Water

Reactions and transport:
1. NADH + Dihydroxyacetone phosphate + Hydrogen Ion => NAD + Glycerol 3-phosphate; catalysed by Glycerol-3-phosphate dehydrogenase [NAD(+)], cytoplasmic (GPD1)
2. Anteisotridecanoyl-CoA + Glycerol 3-phosphate => Coenzyme A + LPA(a-13:0/0:0); catalysed by Glycerol-3-phosphate acyltransferase 1, mitochondrial (GPAM)
3. Isohexadecanoyl-CoA + LPA(a-13:0/0:0) => Coenzyme A + PA(a-13:0/i-16:0); catalysed by 1-acyl-sn-glycerol-3-phosphate acyltransferase epsilon (AGPAT5)
4. Cytidine triphosphate + PA(a-13:0/i-16:0) => CDP-DG(a-13:0/i-16:0) + Pyrophosphate; catalysed by Phosphatidate cytidylyltransferase 2 (CDS2); EC 2.7.7.41
5. CDP-DG(a-13:0/i-16:0) + Glycerol 3-phosphate => Cytidine monophosphate + PGP(a-13:0/i-16:0); catalysed by CDP-diacylglycerol--glycerol-3-phosphate 3-phosphatidyltransferase, mitochondrial (PGS1); EC 2.7.8.5
6. Water + PGP(a-13:0/i-16:0) => Phosphate + PG(a-13:0/i-16:0); catalysed by Phosphatidylglycerophosphatase and protein-tyrosine phosphatase 1 (PTPMT1)
7. CDP-DG(a-15:0/i-15:0) + PG(a-13:0/i-16:0) => Cytidine monophosphate + CL(a-13:0/i-16:0/a-15:0/i-15:0); catalysed by Cardiolipin synthase (CRLS1)

Linked pathways:
Glycolysis via Dihydroxyacetone phosphate

References:
PMID 16678169, PMID 21173190, PMID 22409430, PMID 18238778, PMID 16460752, PMID 24549054, PMID 7772607, PMID 14702039, PMID 17974005